One subsystem of AGORA2 Salmonella enterica subsp enterica serovar Infantis str SARB27, a genome-scale metabolic model of Salmonella enterica subsp enterica serovar Infantis str SARB27, version 2.01: 23 reactions and 17 genes.

- 2-Octaprenyl-3-methyl-6-methoxy-1,4-benzoquinone + NADPH + O2 → H2O + NADP+ + 2-Octaprenyl-3-methyl-5-hydroxy-6-methoxy-1,4-benzoquinone in the cytosol. oxidoreductase (EC 1.14.13.-), encoded by 596155.6.710_16.peg.
- S-Adenosyl-L-methionine + 2-Octaprenyl-3-methyl-5-hydroxy-6-methoxy-1,4-benzoquinone ⇌ S-Adenosyl-L-homocysteine + Ubiquinone-8 in the cytosol. 3-demethylubiquinone-9 3-o-methyltransferase (EC 2.1.1.64), encoded by 596155.6.2346_11.peg or 596155.6.2346_11.peg or 596155.6.4680_11.peg or 596155.6.4680_11.peg.
- 2-Demethylmenaquinone 8 + S-Adenosyl-L-methionine ⇌ S-Adenosyl-L-homocysteine + H+ + Menaquinone 8 in the cytosol. S-adenosylmethione:2-demthylmenaquinone methyltransferase (menaquinone 8), encoded by 596155.6.4074.peg.
- 2-Demethylmenaquinol 8 + S-Adenosyl-L-methionine → S-Adenosyl-L-homocysteine + H+ + Menaquinol 8 in the cytosol. S-adenosylmethione:2-demthylmenaquinole methyltransferase (menaquinone 8) (EC 2.1.1.163), no gene assigned.
- chorismate → 4-hydroxybenzoate + Pyruvate in the cytosol. Chorismate pyruvate lyase (EC 4.1.3.40), encoded by 596155.6.4347_1.peg.
- 4-hydroxybenzoate + all-trans-Octaprenyl diphosphate → 3-Octaprenyl-4-hydroxybenzoate + Diphosphate in the cytosol. Hydroxybenzoate octaprenyltransferase (EC 2.5.1.39), encoded by 596155.6.4348_4.peg.
- 3-Octaprenyl-4-hydroxybenzoate + H+ → 2-Octaprenylphenol + CO2 in the cytosol. Octaprenyl-hydroxybenzoate decarboxylase (EC 4.1.1.-), encoded by 596155.6.4082_6.peg.
- 2-Octaprenylphenol + 2 ATP + 3 H2O + NAD+ → 2-Octaprenyl-6-hydroxyphenol + 2 ADP + 3 H+ + NADH + 2 phosphate in the cytosol. 2-Octaprenylphenol hydroxylase (anaerobic), no gene assigned.
- 2-Octaprenyl-6-hydroxyphenol + S-Adenosyl-L-methionine → 2-Octaprenyl-6-methoxyphenol + S-Adenosyl-L-homocysteine + H+ in the cytosol. 2-octaprenyl-6-hydroxyphenol methylase (EC 2.1.1.222, 2.1.1.64), encoded by 596155.6.2346_11.peg or 596155.6.2346_11.peg or 596155.6.4680_11.peg or 596155.6.4680_11.peg.
- 2-Octaprenyl-6-methoxyphenol + O2 → 2-Octaprenyl-6-methoxy-1,4-benzoquinone + H2O in the cytosol. 2-octaprenyl-6-methoxyphenol hydroxylase (EC 1.14.13.-), encoded by 596155.6.3058.peg.
- 2-Octaprenyl-6-methoxyphenol + 2 ATP + 3 H2O + NAD+ → 2-Octaprenyl-6-methoxy-1,4-benzoquinol + 2 ADP + 3 H+ + NADH + 2 phosphate in the cytosol. 2-octaprenyl-6-methoxyphenol hydroxylase (anaerobic) (EC 1.14.13.-), no gene assigned.
- 2-Octaprenyl-6-methoxy-1,4-benzoquinol + S-Adenosyl-L-methionine → 2-Octaprenyl-3-methyl-6-methoxy- 1,4-benzoquinol + S-Adenosyl-L-homocysteine + H+ in the cytosol. 2-Octaprenyl-6-methoxy-benzoquinol methylase (EC 2.1.1.201), no gene assigned.
- 2-Octaprenyl-3-methyl-6-methoxy- 1,4-benzoquinol + 2 ATP + 3 H2O + NAD+ → 2-Octaprenyl-3-methyl-5-hydroxy-6-methoxy-1,4-benzoquinol + 2 ADP + 3 H+ + NADH + 2 phosphate in the cytosol. 2-Octaprenyl-3-methyl-6-methoxy-1,4-benzoquinol hydroxylase (anaerobic) (EC 1.14.13.-), no gene assigned.
- 2-Octaprenyl-3-methyl-5-hydroxy-6-methoxy-1,4-benzoquinol + S-Adenosyl-L-methionine → S-Adenosyl-L-homocysteine + H+ + Ubiquinol-8 in the cytosol. 3-Dimethylubiquinonol 3-methyltransferase (EC 2.1.1.64), no gene assigned.
- chorismate ⇌ Isochorismate in the cytosol. isochorismate synthase (EC 5.4.99.6), encoded by 596155.6.2380.peg.
- 2-Oxoglutarate + H+ + Isochorismate → 2-Succinyl-5-enolpyruvyl-6-hydroxy-3-cyclohexene-1-carboxylate + CO2 in the cytosol. 2-succinyl-5-enolpyruvyl-6-hydroxy-3-cyclohexene-1-carboxylic-acid synthase (EC 2.2.1.9), encoded by 596155.6.2379.peg.
- 2-Succinyl-5-enolpyruvyl-6-hydroxy-3-cyclohexene-1-carboxylate → 2-Succinyl-6-hydroxy-2,4-cyclohexadiene-1-carboxylate + Pyruvate in the cytosol. 2-succinyl-6-hydroxy-2,4-cyclohexadiene-1-carboxylate synthase (EC 4.2.99.20), encoded by 596155.6.2378.peg.
- 2-Succinyl-6-hydroxy-2,4-cyclohexadiene-1-carboxylate → H2O + o-Succinylbenzoate in the cytosol. O-succinylbenzoate-CoA synthase (EC 4.2.1.-), encoded by 596155.6.2376.peg.
- ATP + CoA + o-Succinylbenzoate → AMP + Diphosphate + O-Succinylbenzoyl-CoA in the cytosol. o-succinylbenzoate-CoA ligase (EC 6.2.1.26), encoded by 596155.6.2375.peg.
- H+ + O-Succinylbenzoyl-CoA → 1,4-Dihydroxy-2-naphthoyl-CoA + H2O in the cytosol. 1,4-dihydroxy-2-naphthoyl-CoA synthase, encoded by SEENIN0B_RS17720.
- 1,4-Dihydroxy-2-naphthoyl-CoA + H2O → CoA + 1,4-Dihydroxy-2-naphthoate + H+ in the cytosol. 1,4-dihydroxy-2-naphthoyl-CoA hydrolase, encoded by 596155.6.1790.peg.
- 1,4-Dihydroxy-2-naphthoate + all-trans-Octaprenyl diphosphate → 2-Demethylmenaquinone 8 + CO2 + H+ + Diphosphate in the cytosol. 1,4-dihydroxy-2-naphthoate octaprenyltransferase, encoded by 596155.6.4202.peg.
- O-Succinylbenzoyl-CoA → CoA + 1,4-Dihydroxy-2-naphthoate in the cytosol. naphthoate synthase (EC 4.1.3.36), encoded by 596155.6.2377.peg.

Genes: 596155.6.710_16.peg, 596155.6.3058.peg, 596155.6.4074.peg, 596155.6.4347_1.peg, 596155.6.4202.peg, SEENIN0B_RS17720, 596155.6.2346_11.peg, 596155.6.4680_11.peg, 596155.6.4348_4.peg, 596155.6.2380.peg, 596155.6.1790.peg, 596155.6.2377.peg, 596155.6.4082_6.peg, 596155.6.2379.peg, 596155.6.2378.peg, 596155.6.2375.peg, 596155.6.2376.peg

Subsystem: Ubiquinone and other terpenoid-quinone biosynthesis